Pyrimidine metabolism in Homo sapiens
Subsystem of blankName (saracardoso/Metabolic_Models), a genome-scale metabolic model of Homo sapiens. It holds 73 reactions and 75 genes.

reaction | equation | compartment | EC | gene rule | PMID
MAR04030 | ADP + CTP ⇌ ATP + CDP | mitochondria | 2.7.4.6 | NME1-NME2 or NME3 or NME4 or NME5 or NME7 or NME6 or NME1 or NME2 | 132087
MAR04670 | ADP + dCTP → ATP + dCDP | cytosol | 2.7.4.6 | NME1-NME2 or NME3 or NME4 or NME5 or NME7 or NME6 or NME1 or NME2 | 11768308, 2546816, 2832402 Closed in the default model.
MAR04512 | ADP + dCDP ⇌ ATP + dCMP | cytosol | 2.7.4.14 | CMPK1 | 10462544, 11912132
MAR04510 | dCMP + H2O → deoxycytidine + Pi | cytosol | 3.1.3.5 | ACP3 or NT5C2 or NT5C1A or NT5C3A or NT5C or NT5E or NT5C3B or RBAK or NT5C1B or NT5M or NT5C1B-RDH14 | 11690631, 17405878, 6284244, 7999131 Closed in the default model.
MAR04513 | ATP + deoxycytidine → ADP + dCMP + H+ | cytosol | 2.7.1.74 | DCK | 12036920, 1657002, 213049, 8399394, 9342341, 9593124
MAR04514 | deoxycytidine + H2O → deoxyuridine + NH3 | cytosol | 3.5.4.14 | AICDA or CDA | - Closed in the default model.
MAR06623 | deoxyuridine + dGTP → dGDP + dUMP + H+ | cytosol | 2.7.1.21 | TK1 | 11812127
MAR04642 | dUMP + H2O → deoxyuridine + Pi | cytosol | 3.1.3.- | NT5C or NT5M | - Closed in the default model.
MAR04644 | 5,10-methylene-THF + dUMP ⇌ dihydrofolate + dTMP | cytosol | 2.1.1.45 | TYMS | 15375535, 15992031, 34155, 3567221, 8621617
MAR04056 | dTMP + H2O → Pi + thymidine | cytosol | 3.1.3.5, 3.1.3.35 | ACP3 or NT5C2 or NT5C1A or NT5C3A or NT5C or NT5E or NT5C3B or RBAK or NT5C1B or NT5M or NT5C1B-RDH14 | 14235544, 15262124, 15990964 Closed in the default model.
MAR04485 | 2-deoxy-D-ribose-1-phosphate + thymine ⇌ Pi + thymidine | cytosol | 2.4.2.1, 2.4.2.4 | TYMP or PNP | 15262124, 15990964
MAR04637 | ADP + dTDP ⇌ ATP + dTMP | cytosol | 2.7.4.12, 2.7.4.9 | DTYMK | 8845311
MAR04675 | ATP + dUDP → ADP + dUTP | mitochondria | 2.7.4.6 | NME1-NME2 or NME3 or NME4 or NME5 or NME7 or NME6 or NME1 or NME2 | 132087 Closed in the default model.
MAR04643 | dUTP + H2O → dUMP + H+ + PPi | mitochondria | 3.6.1.23, 3.6.1.19 | ITPA or DUT | 8631816
MAR06621 | dUTP + H2O + oxidized thioredoxin ⇌ thioredoxin + UTP | mitochondria | 1.17.4.1 | (RRM2B and TXN2 and RRM1 and RRM2) or (RRM2B and TXN and RRM1 and RRM2) | 6997299, 8483833
MAR02490: Ribonucleoside-Diphosphate Reductase | thioredoxin + UTP → dUTP + H2O + oxidized thioredoxin | mitochondria | 1.17.4.1 | - | 6997299, 8483833 Closed in the default model.
MAR06615 | dADP + dTTP → dATP + dTDP | mitochondria | 2.7.4.6 | NME1-NME2 or NME3 or NME4 or NME5 or NME7 or NME6 or NME1 or NME2 | 3026468 Closed in the default model.
MAR06612 | dADP + dTDP ⇌ dATP + dTMP | mitochondria | 2.7.4.9 | DTYMK | 8024690
MAR04484 | dTMP + H2O → Pi + thymidine | mitochondria | 3.1.3.5, 3.1.3.35 | ACP3 or NT5C2 or NT5C1A or NT5C3A or NT5C or NT5E or NT5C3B or RBAK or NT5C1B or NT5M or NT5C1B-RDH14 | 14235544, 15262124, 15990964 Closed in the default model.
MAR08274: DTMP Kinase in Mitochondria | ATP + dTMP → ADP + dTDP | mitochondria | - | DTYMK | 17403938
MAR06616 | dADP + dTTP → dATP + dTDP | nucleus | 2.7.4.6 | NME1-NME2 or NME3 or NME4 or NME5 or NME7 or NME6 or NME1 or NME2 | 3026468 Closed in the default model.
MAR03793 | 2-methyl-3-oxopropanoate + alanine → D-3-amino-isobutanoate + pyruvate | mitochondria | 2.6.1.40 | AGXT2 | 5773299 Closed in the default model.
MAR03931 | H+ + NADPH + oxidized thioredoxin → NADP+ + thioredoxin | cytosol | 1.8.1.9 | TXNRD2 or TXNRD3 or TXNRD1 | 10462449, 11060283, 15110392
MAR04008 | ADP + UDP ⇌ ATP + UMP | cytosol | 2.7.4.14, 2.7.4.4 | CMPK1 | 10462544, 11912132, 132087, 7581800, 8867780
MAR03970 | H2O + UMP → Pi + uridine | cytosol | 3.1.3.5 | NT5C2 or NT5C1A or NT5C3A or NT5C or NT5E or NT5C3B or NT5C1B or NT5M or NT5C1B-RDH14 | - Closed in the default model.
MAR03969 | ITP + uridine → H+ + IDP + UMP | cytosol | 2.7.1.48 | UCK1 or UCK2 | -
MAR04579 | Pi + uridine ⇌ ribose-1-phosphate + uracil | cytosol | 2.4.2.3 | UPP2 or UPP1 | 8339277
MAR04343 | PRPP + uracil → PPi + UMP | cytosol | 2.4.2.9 | UPRT | -
MAR04345 | 5,6-Dihydrouracil + NADP+ ⇌ H+ + NADPH + uracil | cytosol | 1.3.1.2 | DPYD | 15450176, 8429016
MAR05299 | ATP + uridine → ADP + H+ + UMP | cytosol | 2.7.1.48 | UCK1 or UCK2 or UCKL1 | 11306702, 9923963
MAR05352 | dUTP + uridine → dUDP + H+ + UMP | cytosol | 2.7.1.48 | UCK1 or UCK2 or UCKL1 | 11306702, 11494055, 64250, 9923963
MAR04034 | 2 ATP + glutamine + H2O + HCO3- → 2 ADP + carbamoyl-phosphate + glutamate + 2 H+ + Pi | cytosol | 6.3.5.5 | CAD | 2472341, 29209, 8089153
MAR04036 | H+ + orotidine-5-phosphate → CO2 + UMP | cytosol | 4.1.1.23 | UMPS | 856170, 8631878, 9042911
MAR04059 | H2O + UDP → H+ + Pi + UMP | endoplasmic reticulum | 3.6.1.5, 3.6.1.6 | ENTPD2 or ENTPD1 or ENTPD3 or CANT1 or ENTPD5 or ENTPD8 or ENTPD4 or ENTPD6 | 10858452
MAR04060 | H2O + UDP → H+ + Pi + UMP | extracellular | 3.6.1.5, 3.6.1.6 | ENTPD2 or ENTPD1 or ENTPD3 or CANT1 or ENTPD5 or ENTPD8 or ENTPD4 or ENTPD6 | 10858452 Closed in the default model.
MAR04127 | H2O + UDP-glucose → glucose-1-phosphate + 2 H+ + UMP | cytosol | 3.6.1.8, 3.6.1.9, 3.6.1.45 | ENPP3 or NUDT14 or ENPP1 | 11579996, 11946484, 12429023, 12846830, 1315502, 2822037, 2848456, 3001038, 4403504, 7532398, 7860751, 8001561 Closed in the default model.
MAR04177 | CMP + H2O → cytidine + Pi | cytosol | 3.1.3.5 | ACP3 or NT5C2 or NT5C1A or NT5C3A or NT5C or NT5E or NT5C3B or RBAK or NT5C1B or NT5M or NT5C1B-RDH14 | 7479738 Closed in the default model.
MAR04182 | cytidine + GTP → CMP + GDP + H+ | cytosol | 2.7.1.- | FAM20B or FN3KRP or NOL9 or FN3K or FGGY | - Closed in the default model.
MAR04580 | cytidine + H2O → NH3 + uridine | cytosol | 3.5.4.5 | AICDA or CDA or APOBEC4 | 17066440, 17560270, 17640070, 17672864, 18306229 Closed in the default model.
MAR04676 | cytidine + dUTP → CMP + dUDP + H+ | cytosol | 2.7.1.48 | UCK1 or UCK2 or UCKL1 | 11306702, 9923963
MAR04179 | CMP + H2O → cytidine + Pi | extracellular | 3.1.3.5 | ACP3 or NT5C2 or NT5C1A or NT5C3A or NT5C or NT5E or NT5C3B or RBAK or NT5C1B or NT5M or NT5C1B-RDH14 | 7479738 Closed in the default model.
MAR04192 | CTP + H2O → CDP + H+ + Pi | extracellular | 3.6.1.5 | ENTPD1 or ENTPD3 or ENTPD8 | 15652174, 16752921, 17095758
MAR04183 | CDP + H2O → CMP + H+ + Pi | extracellular | 3.6.1.5 | ENTPD1 or ENTPD3 or ENTPD8 | 15652174, 16752921, 17095758 Closed in the default model.
MAR04210 | H+ + PEP + UDP → pyruvate + UTP | cytosol | 2.7.1.40 | PKM or PKLR | 1009117, 7154942 Closed in the default model.
MAR06627 | dTDP + H+ + PEP ⇌ dTTP + pyruvate | cytosol | 2.7.1.40 | PKM or PKLR | 8967971, 10585400
MAR06614 | dADP + dTTP → dATP + dTDP | cytosol | 2.7.4.6 | NME1-NME2 or NME3 or NME4 or NME5 or NME7 or NME6 or NME1 or NME2 | 3026468 Closed in the default model.
MAR04635 | ADP + dTTP → ATP + dTDP | cytosol | 2.7.4.6 | NME1-NME2 or NME3 or NME4 or NME5 or NME7 or NME6 or NME1 or NME2 | 132087 Closed in the default model.
MAR04006 | ADP + UTP → ATP + UDP | cytosol | 2.7.4.6 | NME1-NME2 or NME3 or NME4 or NME5 or NME7 or NME6 or NME1 or NME2 | 132087 Closed in the default model.
MAR04032 | ATP + NH3 + UTP → ADP + CTP + H+ + Pi | cytosol | 6.3.4.2 | CTPS2 or CTPS1 | 10064135, 7695960, 8365402, 932036
MAR04028 | ADP + CTP → ATP + CDP | cytosol | 2.7.4.6 | NME1-NME2 or NME3 or NME4 or NME5 or NME7 or NME6 or NME1 or NME2 | 132087 Closed in the default model.
MAR04194 | ATP + glutamine + H2O + UTP → ADP + CTP + glutamate + 2 H+ + Pi | cytosol | 6.3.4.2 | CTPS2 or CTPS1 | 16820675, 932036
MAR04211 | H2O + UTP → H+ + PPi + UMP | extracellular | 3.6.1.19 | ITPA | 15652174, 16752921, 17095758
MAR04346 | 5,6-Dihydrouracil + H2O → 3-ureidopropionate + H+ | cytosol | 3.5.2.2 | DPYSL2 or DPYSL3 or DPYS | 2827580 Closed in the default model.
MAR04470 | H+ + NADH + thymine → dihydrothymine + NAD+ | cytosol | 1.3.1.2 | DPYD | 1260500, 8615641
MAR04736 | dihydrothymine + H2O → 3-ureidoisobutyrate + H+ | cytosol | 3.5.2.2 | DPYS | 17065093 Closed in the default model.
MAR04819 | 3-ureidoisobutyrate + H+ + H2O → CO2 + D-3-amino-isobutanoate + NH3 | cytosol | 3.5.1.6 | UPB1 | 10542323, 3678231 Closed in the default model.
MAR00096: Beta-Ureidopropionase (D-3-Amino-Isobutanoate Forming) | 3-ureidoisobutyrate + 2 H+ + H2O → CO2 + D-3-amino-isobutanoate + NH4+ | cytosol | 3.5.1.6 | UPB1 | 11508704, 5773299 Closed in the default model.
MAR04471 | H+ + NADH + thymine → dihydrothymine + NAD+ | mitochondria | 1.3.1.2 | DPYD | 1260500, 8615641
MAR04472 | H+ + NADPH + thymine → dihydrothymine + NADP+ | cytosol | 1.3.1.2 | DPYD | 15450176
MAR04577 | orotidine-5-phosphate + PPi ⇌ orotate + PRPP | cytosol | 2.4.2.10 | UMPS | 6338005
MAR04575 | (S)-dihydroorotate [cytosol] + ubiquinone [mitochondria] ⇌ orotate [cytosol] + ubiquinol [mitochondria] | several | 1.3.5.2, 1.3.1.14 | DHODH | 184741, 199900, 216313, 2540819, 3733756, 6186531, 7196415, 8925840, 9179295
MAR04608 | (S)-dihydroorotate + H2O → H+ + N-carbamoyl-L-aspartate | cytosol | 3.5.2.3 | CAD | 2903106, 4831620 Closed in the default model.
MAR04050 | H+ + N-carbamoyl-L-aspartate + Pi → aspartate + carbamoyl-phosphate | cytosol | 2.1.3.2 | CAD | 13319326, 29209 Closed in the default model.
MAR04672 | dCTP + H2O → dUTP + NH3 | cytosol | 3.5.4.13 | - | - Closed in the default model.
MAR04673 | ADP + dUTP → ATP + dUDP | cytosol | 2.7.4.6 | NME1-NME2 or NME3 or NME4 or NME5 or NME7 or NME6 or NME1 or NME2 | 132087 Closed in the default model.
MAR11398: DUTP Diphosphatase | dUTP + H2O → dUMP + H+ + PPi | cytosol | - | - | - Closed in the default model.
MAR06622 | thioredoxin + UTP → dUTP + H2O + oxidized thioredoxin | nucleus | 1.17.4.1 | (RRM2B and TXN2 and RRM1 and RRM2) or (RRM2B and TXN and RRM1 and RRM2) | 6997299, 8483833
MAR06624 | deoxyuridine + dGTP → dGDP + dUMP + H+ | mitochondria | 2.7.1.21 | TK2 | 11812127
MAR08072 | 2-deoxy-D-ribose-1-phosphate + H2O → deoxyribose + Pi | cytosol | - | - | -
MAR08637 | cytosine + H2O → NH3 + uracil | cytosol | - | - | -
MAR02120: 2-Deoxyguanosine 5-Triphosphate Pyrophosphohydrolase | H2O + dGTP ⇌ H+ + PPi + dGMP | extracellular | 3.6.1.19 | ITPA | 15652174, 16752921, 17095758
MAR02125: DTTP Nucleotidohydrolase | H2O + dTTP → H+ + Pi + dTDP | extracellular | 3.6.1.39 | ENTPD1 or ENTPD3 or ENTPD8 | 1320895, 6097526, 6297538 Closed in the default model.
MAR02124: DTDP Diphosphohydrolase | H2O + dTDP → H+ + Pi + dTMP | extracellular | 3.6.1.5 | ENTPD1 or ENTPD3 or ENTPD8 | 15652174, 16752921, 17095758 Closed in the default model.